One subsystem of Published model iAbaylyiV4, a genome-scale metabolic model of Acinetobacter baylyi ADP1: 1 reaction and 1 gene.
The model file names no subsystems; reactions are grouped by the subsystem or pathway that their identifiers have in BiGG, VMH, KEGG or MetaCyc, so a group may be only a fragment of its pathway.

1. threonine dehydratase
   l-threonine -> 2-oxobutanoate + nh4+  (cytosol)
   Genes: ilvA [ACIAD1357]

Subsystem: L-threonine degradation V